ReBMSucc (HelgeMonsson/MasterThesis): Lipopolysaccharide Biosynthesis / Recycling
Organism: Escherichia coli str. K-12 substr. MG1655
72 reactions and 59 genes.
The model file names no subsystems; reactions are grouped by the subsystem or pathway that their identifiers have in BiGG, VMH, KEGG or MetaCyc, so a group may be only a fragment of its pathway.

reaction | equation | compartment | EC | gene rule | PMID
3HBZCT: 3-hydroxybenzoyl-CoA thioesterase | 3-hydroxybenzoyl-CoA + H2O → 3-Hydroxybenzoate + CoA | cytosol | - | entH [b0597] | -
ECAtpp: Enterobacterial common antigen transferase (flippase, cytoplasm to periplasm) | Undecaprenyl-diphospho N-acetylglucosamine-N-acetylmannosaminuronate-N-acetamido-4,6-dideoxy-D-galactose [cytosol] → Undecaprenyl-diphospho N-acetylglucosamine-N-acetylmannosaminuronate-N-acetamido-4,6-dideoxy-D-galactose [periplasm] | several | - | wzxE [b3792] | -
ECAP1pp: Enterobacterial common antigen polymerase (periplasm) | 2 Undecaprenyl-diphospho N-acetylglucosamine-N-acetylmannosaminuronate-N-acetamido-4,6-dideoxy-D-galactose → (enterobacterial common antigen)x2 undecaprenyl-diphosphate + H+ + Undecaprenyl diphosphate | periplasm | - | wzzE [b3785] and wzyE [b3793] | -
ECAP2pp: Enterobacterial common antigen polymerase (periplasm) | (enterobacterial common antigen)x2 undecaprenyl-diphosphate + Undecaprenyl-diphospho N-acetylglucosamine-N-acetylmannosaminuronate-N-acetamido-4,6-dideoxy-D-galactose → (enterobacterial common antigen)x3 undecaprenyl-diphosphate + H+ + Undecaprenyl diphosphate | periplasm | - | wzzE [b3785] and wzyE [b3793] | -
ECAP3pp: Enterobacterial common antigen polymerase (periplasm) | (enterobacterial common antigen)x3 undecaprenyl-diphosphate + Undecaprenyl-diphospho N-acetylglucosamine-N-acetylmannosaminuronate-N-acetamido-4,6-dideoxy-D-galactose → (enterobacterial common antigen)x4 undecaprenyl-diphosphate + H+ + Undecaprenyl diphosphate | periplasm | - | wzzE [b3785] and wzyE [b3793] | -
ECA4OALpp: Enterobacterial common antigen (x4) O-antigen ligase (periplasm) | Core oligosaccharide lipid A + (enterobacterial common antigen)x4 undecaprenyl-diphosphate → (enterobacterial common antigen)x4 core oligosaccharide lipid A + H+ + Undecaprenyl diphosphate | periplasm | - | waaL [b3622] | -
ECA4COLIPAabctex: Enterobacterial common antigen (x4) core oligosaccharide lipid A transport via ABC system (periplasm to extracellular) | ATP [cytosol] + (enterobacterial common antigen)x4 core oligosaccharide lipid A [periplasm] + H2O [cytosol] → ADP [cytosol] + (enterobacterial common antigen)x4 core oligosaccharide lipid A [extracellular space] + H+ [cytosol] + Phosphate [cytosol] | several | - | lptG [b4262] and lptF [b4261] and lptC [b3199] and lptB [b3201] and lptA [b3200] and lptD [b0054] and lptE [b0641] | -
COLIPAKpp: Lipid A core kinase (periplasm) | Core oligosaccharide lipid A + Undecaprenyl diphosphate → Core oligosaccharide lipid A diphosphate + Undecaprenyl phosphate | periplasm | - | lpxT [b2174] | -
COLIPAPabctex: Core oligosaccharide lipid A diphosphate transport via ABC system (periplasm to extracellular) | ATP [cytosol] + Core oligosaccharide lipid A diphosphate [periplasm] + H2O [cytosol] → ADP [cytosol] + Core oligosaccharide lipid A diphosphate [extracellular space] + H+ [cytosol] + Phosphate [cytosol] | several | - | lptG [b4262] and lptF [b4261] and lptC [b3199] and lptB [b3201] and lptA [b3200] and lptD [b0054] and lptE [b0641] | -
UDCPPtppi: Undecaprenyl phosphate transport (cytoplasm to periplasm) | Undecaprenyl phosphate [periplasm] → Undecaprenyl phosphate [cytosol] | several | - | - | -
UPLA4FNT: Undecaprenyl phosphate-L-Ara4FN transferase | Undecaprenyl phosphate + Uridine 5''-diphospho-{beta}-4-deoxy-4-formamido-L-arabinose → Undecaprenyl phosphate-4-amino-4-formyl-L-arabinose + UDP | cytosol | - | arnC [b2254] | -
UPLA4FNF: Undecaprenyl phosphate-L-Ara4FN formylase | H2O + Undecaprenyl phosphate-4-amino-4-formyl-L-arabinose → Formate + Undecaprenyl phosphate-4-amino-4-deoxy-L-arabinose | cytosol | - | arnD [b2256] | -
ULA4Ntppi: Transport (cytoplasm to periplasm) | Undecaprenyl phosphate-4-amino-4-deoxy-L-arabinose [cytosol] → Undecaprenyl phosphate-4-amino-4-deoxy-L-arabinose [periplasm] | several | - | arnF [b2258] and arnE [b4544] | -
LA4NTpp: 4-amino-4-deoxy-L-arabinotransferase (LPS lipid A modification, periplasmic face of membrane)) | Core oligosaccharide lipid A + Undecaprenyl phosphate-4-amino-4-deoxy-L-arabinose → 4-Amino-4-deoxy-L-arabinose modified core oligosaccharide lipid A + Undecaprenyl phosphate | periplasm | - | arnT [b2257] | -
ACOLIPAabctex: Arabinose modified core oligosaccharide lipid A transport via ABC system (periplasm to extracellular) | 4-Amino-4-deoxy-L-arabinose modified core oligosaccharide lipid A [periplasm] + ATP [cytosol] + H2O [cytosol] → 4-Amino-4-deoxy-L-arabinose modified core oligosaccharide lipid A [extracellular space] + ADP [cytosol] + H+ [cytosol] + Phosphate [cytosol] | several | - | lptG [b4262] and lptF [b4261] and lptC [b3199] and lptB [b3201] and lptA [b3200] and lptD [b0054] and lptE [b0641] | -
K2L4Aabctex: KDO(2)-lipid IV A transport via ABC system (periplasm to extracellular) | ATP [cytosol] + H2O [cytosol] + KDO(2)-lipid IV(A) [periplasm] → ADP [cytosol] + H+ [cytosol] + KDO(2)-lipid IV(A) [extracellular space] + Phosphate [cytosol] | several | - | lptG [b4262] and lptF [b4261] and lptC [b3199] and lptB [b3201] and lptA [b3200] and lptD [b0054] and lptE [b0641] | -
KDOPS: 3-deoxy -D-manno-octulosonic -acid 8-phosphate synthase | D-Arabinose 5-phosphate + H2O + Phosphoenolpyruvate → 3-Deoxy-D-manno-octulosonate 8-phosphate + Phosphate | cytosol | 2.5.1.55 | kdsA [b1215] | -
KDOPP: 3-deoxy-manno-octulosonate-8-phosphatase | H2O + 3-Deoxy-D-manno-octulosonate 8-phosphate → 3-Deoxy-D-manno-2-octulosonate + Phosphate | cytosol | 3.1.3.45 | kdsC [b3198] | -
KDOCT2: 3-deoxy-manno-octulosonate cytidylyltransferase | CTP + 3-Deoxy-D-manno-2-octulosonate → CMP-3-deoxy-D-manno-octulosonate + Diphosphate | cytosol | 2.7.7.38 | kdsB [b0918] | -
MOAT: 3-deoxy-D-manno-octulosonic acid transferase | CMP-3-deoxy-D-manno-octulosonate + 2,3,2'3'-Tetrakis(beta-hydroxymyristoyl)-D-glucosaminyl-1,6-beta-D-glucosamine 1,4'-bisphosphate → CMP + H+ + KDO-lipid IV(A) | cytosol | 2.4.99.12 | waaA [b3633] | -
MOAT2: 3-deoxy-D-manno-octulosonic acid transferase | CMP-3-deoxy-D-manno-octulosonate + KDO-lipid IV(A) → CMP + H+ + KDO(2)-lipid IV(A) | cytosol | 2.4.99.13 | waaA [b3633] | -
EDTXS1: Endotoxin Synthesis (lauroyl transferase) | Dodecanoyl-ACP (n-C12:0ACP) + KDO(2)-lipid IV(A) → Acyl carrier protein + KDO(2)-lipid IV(A) with laurate | cytosol | 2.3.1.241 | lpxL [b1054] | -
UAGAAT: UDP-N-acetylglucosamine acyltransferase | (R)-3-Hydroxytetradecanoyl-[acyl-carrier protein] + UDP-N-acetyl-D-glucosamine ⇌ Acyl carrier protein + UDP-3-O-(3-hydroxytetradecanoyl)-N-acetylglucosamine | cytosol | 2.3.1.129 | acpP [b1094] and lpxA [b0181] | -
UHGADA: UDP-3-O-acetylglucosamine deacetylase | H2O + UDP-3-O-(3-hydroxytetradecanoyl)-N-acetylglucosamine → Acetate + UDP-3-O-(3-hydroxytetradecanoyl)-D-glucosamine | cytosol | 3.5.1.108 | lpxC [b0096] | -
U23GAAT: UDP-3-O-(3-hydroxymyristoyl)glucosamine acyltransferase | (R)-3-Hydroxytetradecanoyl-[acyl-carrier protein] + UDP-3-O-(3-hydroxytetradecanoyl)-D-glucosamine → Acyl carrier protein + H+ + UDP-2,3-bis(3-hydroxytetradecanoyl)glucosamine | cytosol | 2.3.1.191 | lpxD [b0179] | -
LPADSS: Lipid A disaccaride synthase | 2,3-Bis(3-hydroxytetradecanoyl)-beta-D-glucosaminyl 1-phosphate + UDP-2,3-bis(3-hydroxytetradecanoyl)glucosamine → H+ + Lipid A Disaccharide + UDP | cytosol | 2.4.1.182 | lpxB [b0182] | -
TDSK: Tetraacyldisaccharide 4'kinase | ATP + Lipid A Disaccharide → ADP + H+ + 2,3,2'3'-Tetrakis(beta-hydroxymyristoyl)-D-glucosaminyl-1,6-beta-D-glucosamine 1,4'-bisphosphate | cytosol | 2.7.1.130 | lpxK [b0915] | -
USHD: UDP-sugar hydrolase | H2O + UDP-2,3-bis(3-hydroxytetradecanoyl)glucosamine → 2 H+ + 2,3-Bis(3-hydroxytetradecanoyl)-beta-D-glucosaminyl 1-phosphate + UMP | cytosol | 3.6.1.54 | lpxH [b0524] | -
EDTXS2: Endotoxin Synthesis (myristoyl transferase) | KDO(2)-lipid IV(A) with laurate + Myristoyl-ACP (n-C14:0ACP) → Acyl carrier protein + KDO(2)-lipid (A) | cytosol | 2.3.1.243 | lpxM [b1855] | -
HEPT1: Heptosyltransferase I (LPS core synthesis) | ADP-L-glycero-D-manno-heptose + KDO(2)-lipid (A) → ADP + H+ + Heptosyl-kdo2-lipidA | cytosol | 2.4 | waaC [b3621] | -
HEPT2: Heptosyltransferase II (LPS core synthesis) | ADP-L-glycero-D-manno-heptose + Heptosyl-kdo2-lipidA → ADP + H+ + Heptosyl-heptosyl-kdo2-lipidA | cytosol | 2 | waaF [b3620] | -
HEPK1: LPS heptose kinase I (LPS core synthesis) | ATP + Heptosyl-heptosyl-kdo2-lipidA → ADP + H+ + Phospho-heptosyl-heptosyl-kdo2-lipidA | cytosol | - | waaP [b3630] | -
HEPT3: Heptosyltransferase III (LPS core synthesis) | ADP-L-glycero-D-manno-heptose + Phospho-heptosyl-heptosyl-kdo2-lipidA → ADP + H+ + Heptosyl-phospho-heptosyl-heptosyl-kdo2-lipidA | cytosol | - | waaQ [b3632] | -
HEPK2: LPS heptose kinase II (LPS core synthesis) | ATP + Heptosyl-phospho-heptosyl-heptosyl-kdo2-lipidA → ADP + H+ + Phospho-heptosyl-phospho-heptosyl-heptosyl-kdo2-lipidA | cytosol | - | waaY [b3625] | -
MOAT3C: 3-deoxy-D-manno-octulosonic acid transferase III (LPS core biosynthesis) | CMP-3-deoxy-D-manno-octulosonate + Phospho-heptosyl-phospho-heptosyl-heptosyl-kdo2-lipidA → CMP + H+ + Kdo-phospho-heptosyl-phospho-heptosyl-heptosyl-kdo2-lipidA | cytosol | - | waaZ [b3624] | -
RHAT1: Rhamnosyltransferase I (LPS core biosynthesis) | DTDP-L-rhamnose + Kdo-phospho-heptosyl-phospho-heptosyl-heptosyl-kdo2-lipidA → DTDP + H+ + Inner core oligosaccharide lipid A (E coli) | cytosol | - | waaS [b3629] | -
GLCTR1: Glucosyltransferase I (LPS core synthesis) | Inner core oligosaccharide lipid A (E coli) + UDPglucose → Glucosyl-inner core oligosaccharide lipid A + H+ + UDP | cytosol | - | waaG [b3631] | -
GALT1: Galactosyltransferase I (LPS core synthesis) | Glucosyl-inner core oligosaccharide lipid A + UDPglucose → Galactosyl-glucosyl-inner core oligosaccharide lipid A + H+ + UDP | cytosol | - | waaB [b3628] | -
GLCTR2: Glucosyltransferase II (LPS core synthesis) | Galactosyl-glucosyl-inner core oligosaccharide lipid A + UDPglucose → Glucosyl-galactosyl-glucosyl-inner core oligosaccharide lipid A + H+ + UDP | cytosol | - | waaO [b3627] | -
GLCTR3: Glucosyltransferase III (LPS core synthesis) | Glucosyl-galactosyl-glucosyl-inner core oligosaccharide lipid A + UDPglucose → Glucosyl-glucosyl-galactosyl-glucosyl-inner core oligosaccharide lipid A + H+ + UDP | cytosol | - | waaJ [b3626] | -
HEPT4: Heptosyltransferase IV (LPS core synthesis) | ADP-L-glycero-D-manno-heptose + Glucosyl-glucosyl-galactosyl-glucosyl-inner core oligosaccharide lipid A → ADP + Core oligosaccharide lipid A + H+ | cytosol | 2.4.1.56 | waaU [b3623] | -
COLIPAabcpp: Core oligosaccharide lipid A transport via ABC system (periplasm) | ATP [cytosol] + Core oligosaccharide lipid A [cytosol] + H2O [cytosol] → ADP [cytosol] + Core oligosaccharide lipid A [periplasm] + H+ [cytosol] + Phosphate [cytosol] | several | - | msbA [b0914] | -
COLIPAabctex: Core oligosaccharide lipid A transport via ABC system (periplasm to extracellular) | ATP [cytosol] + Core oligosaccharide lipid A [periplasm] + H2O [cytosol] → ADP [cytosol] + Core oligosaccharide lipid A [extracellular space] + H+ [cytosol] + Phosphate [cytosol] | several | - | lptE [b0641] and lptA [b3200] and lptG [b4262] and lptB [b3201] and lptC [b3199] and lptD [b0054] and lptF [b4261] | -
LIPAHT2ex: Core oligosaccharide lipid A:hexadecanoate transferase (n-C16:0) (extracellular membrane) | Core oligosaccharide lipid A + H+ + Hexadecanoate (n-C16:0) → H2O + Hepta-acylated core oligosaccharide lipid A (E. coli) | extracellular space | - | pagP [b0622] | -
O16A4Lpp: O16 anitgen (x4) ligase (periplasm) | Core oligosaccharide lipid A + (O16 antigen)x4 undecaprenyl diphosphate → H+ + (O16 antigen)x4 core oligosaccharide lipid A + Undecaprenyl diphosphate | periplasm | - | waaL [b3622] | -
O16A4COLIPAabctex: O16 antigen (x4) core oligosaccharide lipid A transport via ABC system (periplasm to extracellular) | ATP [cytosol] + H2O [cytosol] + (O16 antigen)x4 core oligosaccharide lipid A [periplasm] → ADP [cytosol] + H+ [cytosol] + (O16 antigen)x4 core oligosaccharide lipid A [extracellular space] + Phosphate [cytosol] | several | - | lptG [b4262] and lptF [b4261] and lptC [b3199] and lptB [b3201] and lptA [b3200] and lptD [b0054] and lptE [b0641] | -
LIPAabcpp: Lipid A transport via ABC system (periplasm) | ATP [cytosol] + H2O [cytosol] + KDO(2)-lipid (A) [cytosol] → ADP [cytosol] + H+ [cytosol] + KDO(2)-lipid (A) [periplasm] + Phosphate [cytosol] | several | - | msbA [b0914] | -
LIPAabctex: Lipid A transport via ABC system (periplasm to extracellular) | ATP [cytosol] + H2O [cytosol] + KDO(2)-lipid (A) [periplasm] → ADP [cytosol] + H+ [cytosol] + KDO(2)-lipid (A) [extracellular space] + Phosphate [cytosol] | several | - | lptG [b4262] and lptF [b4261] and lptC [b3199] and lptB [b3201] and lptA [b3200] and lptD [b0054] and lptE [b0641] | -
LIPAHTex: Lipid A:hexadecanoate transferase (n-C16:0) (extracellular membrane) | H+ + Hexadecanoate (n-C16:0) + KDO(2)-lipid (A) → H2O + Hepta-acylated KDO(2)-lipid (A) | extracellular space | - | pagP [b0622] | -
PETNT161pp: Phosphoethanolamine transferase (c-C16:1) | KDO(2)-lipid (A) + Phosphatidylethanolamine (dihexadec-9enoyl, n-C16:1) → 1,2-Diacyl-sn-glycerol (dihexadec-9-enoyl, n-C16:1) + Phosphoethanolamine KDO(2)-lipid (A) | periplasm | - | eptB [b3546] | -
ENLIPAabctex: Phosphoethanolamine lipid A transport via ABC system (periplasm to extracellular) | ATP [cytosol] + Phosphoethanolamine KDO(2)-lipid (A) [periplasm] + H2O [cytosol] → ADP [cytosol] + Phosphoethanolamine KDO(2)-lipid (A) [extracellular space] + H+ [cytosol] + Phosphate [cytosol] | several | - | lptG [b4262] and lptF [b4261] and lptC [b3199] and lptB [b3201] and lptA [b3200] and lptD [b0054] and lptE [b0641] | -
PETNT181pp: Phosphoethanolamine transferase (c-C16:1) | KDO(2)-lipid (A) + Phosphatidylethanolamine (dioctadec-11-enoyl, n-C18:1) → 1,2-Diacyl-sn-glycerol (dioctadec-11-enoyl, n-C18:1) + Phosphoethanolamine KDO(2)-lipid (A) | periplasm | - | eptB [b3546] | -
EDTXS3: Endotoxin Synthesis (palmitoleoyl ACP) | Cis-hexadec-9-enoyl-[acyl-carrier protein] (n-C16:1) + KDO(2)-lipid IV(A) → Acyl carrier protein + KDO(2)-lipid IV(A) with palmitoleoyl | cytosol | - | lpxP [b2378] | -
EDTXS4: Endotoxin Synthesis (myristoyl transferase) | KDO(2)-lipid IV(A) with palmitoleoyl + Myristoyl-ACP (n-C14:0ACP) → Acyl carrier protein + Cold adapted KDO(2)-lipid (A) | cytosol | - | lpxM [b1855] | -
LIPACabcpp: Lipid (cold) A transport via ABC system (periplasm) | ATP [cytosol] + H2O [cytosol] + Cold adapted KDO(2)-lipid (A) [cytosol] → ADP [cytosol] + H+ [cytosol] + Cold adapted KDO(2)-lipid (A) [periplasm] + Phosphate [cytosol] | several | - | msbA [b0914] | -
CLIPAabctex: Cold lipid A transport via ABC system (periplasm to extracellular) | ATP [cytosol] + H2O [cytosol] + Cold adapted KDO(2)-lipid (A) [periplasm] → ADP [cytosol] + H+ [cytosol] + Cold adapted KDO(2)-lipid (A) [extracellular space] + Phosphate [cytosol] | several | - | lptG [b4262] and lptF [b4261] and lptC [b3199] and lptB [b3201] and lptA [b3200] and lptD [b0054] and lptE [b0641] | -
O16AT: Rhamanosyl-N-acetylglucosamyl-undecaprenyl diphosphate O-acetyltransferase (LPS O16 antigen biosynthesis) | Acetyl-CoA + Rhamanosyl-N-acetylglucosamyl-undecaprenyl diphosphate → O-acetyl-rhamanosyl-N-acetylglucosamyl-undecaprenyl diphosphate + CoA | cytosol | - | wbbJ [b2033] | -
O16GLCT1: Glucosyltransferase I (LPS O16 antigen biosynthesis) | O-acetyl-rhamanosyl-N-acetylglucosamyl-undecaprenyl diphosphate + UDPglucose → Glucosyl-O-acetyl-rhamanosyl-N-acetylglucosamyl-undecaprenyl diphosphate + H+ + UDP | cytosol | - | wbbK [b2032] | -
O16GALFT: Galactofuranosyltransferase (LPS O16 antigen biosynthesis) | Glucosyl-O-acetyl-rhamanosyl-N-acetylglucosamyl-undecaprenyl diphosphate + UDP-D-galacto-1,4-furanose → Galactofuranosyl-glucosyl-O-acetyl-rhamanosyl-N-acetylglucosamyl-undecaprenyl diphosphate + H+ + UDP | cytosol | - | wbbI [b2034] | -
O16GLCT2: Glucosyltransferase II (LPS O16 antigen biosynthesis) | Galactofuranosyl-glucosyl-O-acetyl-rhamanosyl-N-acetylglucosamyl-undecaprenyl diphosphate + UDPglucose → H+ + O16 antigen undecaprenyl diphosphate + UDP | cytosol | - | - | -
O16AUNDtpp: O16 antigen (flippase, cytoplasm to periplasm) | O16 antigen undecaprenyl diphosphate [cytosol] → O16 antigen undecaprenyl diphosphate [periplasm] | several | - | rfbX [b2037] | -
O16AP1pp: O16 antigen polymerase (periplasm) | 2 O16 antigen undecaprenyl diphosphate → H+ + (O16 antigen)x2 undecaprenyl diphosphate + Undecaprenyl diphosphate | periplasm | - | wzzB [b2027] and wbbH [b2035] | -
O16AP2pp: O16 antigen polymerase (periplasm) | (O16 antigen)x2 undecaprenyl diphosphate + O16 antigen undecaprenyl diphosphate → H+ + (O16 antigen)x3 undecaprenyl diphosphate + Undecaprenyl diphosphate | periplasm | - | wzzB [b2027] and wbbH [b2035] | -
O16AP3pp: O16 antigen polymerase (periplasm) | (O16 antigen)x3 undecaprenyl diphosphate + O16 antigen undecaprenyl diphosphate → H+ + (O16 antigen)x4 undecaprenyl diphosphate + Undecaprenyl diphosphate | periplasm | - | wzzB [b2027] and wbbH [b2035] | -
S7PI: Sedoheptulose 7-phosphate isomerase | Sedoheptulose 7-phosphate → D-Glycero-D-manno-heptose 7-phosphate | cytosol | 5.3.1.28 | gmhA [b0222] | -
GMHEPK: D-glycero-D-manno-heptose 7-phosphate kinase | ATP + D-Glycero-D-manno-heptose 7-phosphate → ADP + D-Glycero-D-manno-heptose 1,7-bisphosphate + H+ | cytosol | - | hldE [b3052] | -
GMHEPPA: D-glycero-D-manno-heptose 1,7-bisphosphate phosphatase | D-Glycero-D-manno-heptose 1,7-bisphosphate + H2O → D-Glycero-D-manno-heptose 1-phosphate + Phosphate | cytosol | - | gmhB [b0200] | -
GMHEPAT: D-glycero-D-manno-hepose 1-phosphate adenyltransferase | ATP + D-Glycero-D-manno-heptose 1-phosphate + H+ → ADP-D-glycero-D-manno-heptose + Diphosphate | cytosol | 2.7.7.70 | hldE [b3052] | -
AGMHE: ADP-D-glycero-D-manno-heptose epimerase | ADP-D-glycero-D-manno-heptose → ADP-L-glycero-D-manno-heptose | cytosol | 5.1.3.20 | rfaD [b3619] | -
UDPGDC: UDP-glucuronate C-4'' decarboxylase | NAD+ + UDP-D-glucuronate → CO2 + NADH + UDP-4-keto-pyranose | cytosol | 1.1.1.305 | arnA [b2255] | -
UDPKAAT: UDP-4''-ketopentose:UDP-4-amino-4-deoxy-L-arabinose aminotransferase | L-Glutamate + UDP-4-keto-pyranose ⇌ 2-Oxoglutarate + Uridine 5''-diphospho-{beta}-4-deoxy-4-amino-L-arabinose | cytosol | 2.6.1.87 | arnB [b2253] | -
ULA4NFT: UDP-L-Ara4N formyltransferase | 10-Formyltetrahydrofolate + Uridine 5''-diphospho-{beta}-4-deoxy-4-amino-L-arabinose → H+ + 5,6,7,8-Tetrahydrofolate + Uridine 5''-diphospho-{beta}-4-deoxy-4-formamido-L-arabinose | cytosol | 2.1.2.13 | arnA [b2255] | -

Genes: entH, lptG, lptF, lptC, lptB, lptA, lptD, lptE, rfaD, lpxT, msbA, waaL, wzzE, wzyE, wzxE, lpxL, lpxM, lpxP, waaB, waaG, waaO, waaJ, hldE, gmhB, waaP, waaY, waaC, waaF, waaQ, waaU, kdsB, kdsC, kdsA, arnT, pagP, lpxB, waaA, waaZ, wzzB, wbbH, wbbJ, rfbX, wbbI, wbbK, eptB, waaS, gmhA, lpxK, lpxD, acpP, lpxA, arnA, arnB, lpxC, arnF, arnE, arnD, arnC, lpxH